One subsystem of AGORA2 Streptococcus mutans TCI 243, a genome-scale metabolic model of Streptococcus mutans TCI 243, version 2.01: 7 reactions and 12 genes.

1. S-Alkyl-L-cysteine S-oxide alkyl-sulfenate-lyase
   S-Alkyl-L-cysteine S-oxide <-> 2-aminoacrylic acid + Alkyl sulfenate  (cytosol)
   Genes: WP_019319421.1 or KAO_RS0106635

2. thiol-containing-reductant:hydroperoxide oxidoreductase
   2 Aryl thiol + Hydroperoxide <-> H2O + alcohol + Oxidized thiol-containing reductant (R-S-S-R)  (cytosol)
   Genes: ahpC [WP_002263620.1]

3. 2-mercaptoethanesulfonate,acetoacetate:NADP+ oxidoreductase
   Acetoacetate + Coenzyme M + NADP+ <-> CO2 + NADPH + 2-(2-Oxopropylthio)ethanesulfonate  (cytosol)
   Genes: WP_002262096.1

4. S-Methyl-3-phospho-1-thio-D-glycerate phosphohydrolase
   H2O + S-Methyl-3-phospho-1-thio-D-glycerate <-> H+ + S-Methyl-1-thio-D-glycerate + phosphate  (cytosol)
   Genes: KAO_RS0105645 or I6L88_RS03245 [WP_002263190.1]

5. Thioredoxin reductase (EC 1.8.1.9)
   H+ + NADPH + Oxidized thioredoxin <-> NADP+ + Reduced thioredoxin  (cytosol)
   Genes: KAO_RS0103870 or KAO_RS0102025
   MetaNetX MNXR84310

6. Thiosulfate thiol sulfurtransferase
   2 Reduced glutathione + thiosulfate(2-) <-> Oxidized glutathione + Hydrogen sulfide + Sulfite  (cytosol)
   Genes: WP_002269033.1 or WP_002262745.1 or I6L88_RS04155 [WP_002262287.1] or KAO_RS0104695
   MetaNetX MNXR84885

7. Hydrogen sulfide oxidation
   Hydrogen sulfide + 2 O2 -> 2 H+ + sulfate  (cytosol)

Subsystem: Sulfur metabolism